One subsystem of AGORA2 Enterococcus faecium 9730357 1, a genome-scale metabolic model of Enterococcus faecium 9730357 1, version 2.01: 10 reactions and 10 genes.

reaction | equation | compartment | EC | gene rule | PMID
1,4-beta-D-Glucan glucohydrolase | cellobiose + H2O => 2 D-glucose | cytosol | 3.2.1.21 | SGA_RS09745 or SGA_RS13355 or SGA_RS05445 or SGA_RS06820 | -
beta-glucosidase (methyl-alpha-D-glucoside) | H2O + alpha-Methyl-D-glucoside <=> D-glucose + methanol | cytosol | 3.2.1.21 | SGA_RS06820 or SGA_RS05445 or SGA_RS09745 or SGA_RS13355 | -
beta-glucosidase | H2O + beta-Methylglucoside <=> D-glucose + methanol | cytosol | 3.2.1.21 | SGA_RS06820 or SGA_RS09745 or SGA_RS13355 or SGA_RS05445 | -
Maltose phosphorylase | Maltose + phosphate <=> beta D-Glucose 1-phosphate + D-glucose | cytosol | 2.4.1.8 | (SGA_RS05850 or SGA_RS03855) and (SGA_RS05850 or SGA_RS03855) | -
alpha,alpha-Trehalose:orthophosphate beta-D-glucosyltransferase | phosphate + Trehalose <=> beta D-Glucose 1-phosphate + D-glucose | cytosol | 2.4.1.64 | (SGA_RS03855 or SGA_RS05850) and (SGA_RS03855 or SGA_RS05850) | -
beta-fructofuranosidase | H2O + Sucrose 6-phosphate => D-Fructose + D-Glucose 6-phosphate | cytosol | 3.2.1.26 | SGA_RS05215 | -
Alpha-Glucosidase | H2O + Maltose => 2 D-glucose | cytosol | 3.2.1.20 | SGA_RS11725 | -
maltose-6-phosphate hydrolase | H2O + Maltose 6-phosphate => D-Glucose 6-phosphate + D-glucose | cytosol | 3.2.1.122 | - | -
maltose O-acetyltransferase | Acetyl-CoA + Maltose <=> Acetyl-maltose + CoA | cytosol | 2.3.1.79 | SGA_RS04820 | -
trehalose-6-phosphate hydrolase | H2O + alpha,alpha-Trehalose 6-phosphate => D-Glucose 6-phosphate + D-glucose | cytosol | 3.2.1.93 | SGA_RS06040 | -

Subsystem: Starch and sucrose metabolism